# Carbon metabolism - Natronocytophaga cellulosiphila ABcell3
KEGG pathway ncel01200
Organism: Natronocytophaga cellulosiphila ABcell3
Projected from a reference pathway through KEGG orthologs, so not all of it need apply to this organism.
Only part of this genome's gene assignments is listed here.
Class: Pathway map

[Glycine cleavage system (module M00621, partly present)]
(1) Glycine + Lipoylprotein => [Protein]-S8-aminomethyldihydrolipoyllysine + CO2. Reaction R03425.
(2) [Protein]-S8-aminomethyldihydrolipoyllysine + Tetrahydrofolate <=> Dihydrolipoylprotein + 5,10-Methylenetetrahydrofolate + Ammonia (R04125, EC 2.1.2.10). Catalysed by glycine cleavage system T protein (aminomethyltransferase): gcvT (RCC89_20890).
(3) Dihydrolipoylprotein => Lipoylprotein. Dihydrolipoylprotein + NAD+ <=> Lipoylprotein + NADH + H+ (R03815, EC 1.8.1.4). Catalysed by dihydrolipoyl dehydrogenase: lpdA (RCC89_09595), lpdA (RCC89_20290).
(4) From the substrate of step 2: Glycine + Tetrahydrofolate => Ammonia + 5,10-Methylenetetrahydrofolate. Glycine + Tetrahydrofolate + NAD+ <=> 5,10-Methylenetetrahydrofolate + Ammonia + CO2 + NADH + H+ (R01221, EC 1.4.1.27). Catalysed by dihydrolipoyl dehydrogenase: lpdA; glycine cleavage system T protein (aminomethyltransferase): gcvT.

[Further reactions]
Fumarate <=> (S)-Malate. (S)-Malate <=> Fumarate + H2O (R01082, EC 4.2.1.2). Catalysed by fumarate hydratase, class II: fumC (RCC89_04620).
Succinate <=> Succinyl-CoA. ATP + Succinate + CoA <=> ADP + Orthophosphate + Succinyl-CoA (R00405, EC 6.2.1.5). Catalysed by succinyl-CoA synthetase alpha subunit: sucD (RCC89_17915).
Phosphoenolpyruvate => Pyruvate. ATP + Pyruvate <=> ADP + Phosphoenolpyruvate (R00200, EC 2.7.1.40). Catalysed by pyruvate kinase: pyk (RCC89_18110).
Acetate => Acetyl-CoA. ATP + Acetate + CoA <=> AMP + Diphosphate + Acetyl-CoA (R00235, EC 6.2.1.1). Catalysed by acetyl-CoA synthetase: acs (RCC89_07975).
Pyruvate => Acetyl-CoA. Pyruvate + CoA + NAD+ <=> Acetyl-CoA + CO2 + NADH + H+ (R00209, EC 1.2.1.104). Catalysed by dihydrolipoyl dehydrogenase: lpdA.
2-Oxoglutarate => Succinyl-CoA. 2-Oxoglutarate + CoA + NAD+ <=> Succinyl-CoA + CO2 + NADH + H+ (R08549, EC 1.2.1.105). Catalysed by dihydrolipoyl dehydrogenase: lpdA.
